One subsystem of AGORA2 Escherichia coli KTE79, a genome-scale metabolic model of Escherichia coli KTE79, version 2.01: 1161 reactions (part 2 of 6).

- 2-Oxoglutarate [extracellular space] <-> 2-Oxoglutarate [periplasm]. 2-Oxoglutarate diffusion extracellular to periplasm, no gene assigned.
- 2-Oxoglutarate [periplasm] + proton [periplasm] <-> 2-Oxoglutarate [cytosol] + proton [cytosol]. 2-oxoglutarate reversible transport via symport, periplasmatic, no gene assigned.
- L-alanyl-L-aspartate [extracellular space] <-> L-alanyl-L-aspartate [periplasm]. L-alanyl-L-aspartate diffusion extracellular to periplasm, no gene assigned.
- L-alanyl-L-aspartate [periplasm] + ATP [cytosol] + Water [cytosol] -> ADP [cytosol] + L-alanyl-L-aspartate [cytosol] + proton [cytosol] + hydrogenphosphate [cytosol]. L-alanyl-L-aspartate transport via ABC system, periplasmatic, no gene assigned.
- L-alanyl-L-glutamine [extracellular space] <-> L-alanyl-L-glutamine [periplasm]. L-alanyl-L-glutamine diffusion extracellular to periplasm, no gene assigned.
- L-alanyl-L-glutamine [periplasm] + ATP [cytosol] + Water [cytosol] -> ADP [cytosol] + L-alanyl-L-glutamine [cytosol] + proton [cytosol] + hydrogenphosphate [cytosol]. L-alanyl-L-glutamine transport via ABC system, periplasmatic, no gene assigned.
- L-alanyl-L-glutamate [extracellular space] <-> L-alanyl-L-glutamate [periplasm]. L-alanyl-L-glutamate diffusion extracellular to periplasm, no gene assigned.
- L-alanyl-L-glutamate [periplasm] + ATP [cytosol] + Water [cytosol] -> ADP [cytosol] + L-alanyl-L-glutamate [cytosol] + proton [cytosol] + hydrogenphosphate [cytosol]. L-alanyl-L-glutamate transport via ABC system, periplasmatic, no gene assigned.
- L-alanylglycine [extracellular space] <-> L-alanylglycine [periplasm]. L-alanylglycine diffusion extracellular to periplasm, no gene assigned.
- L-alanylglycine [periplasm] + ATP [cytosol] + Water [cytosol] -> ADP [cytosol] + L-alanylglycine [cytosol] + proton [cytosol] + hydrogenphosphate [cytosol]. L-alanylglycine transport via ABC system, periplasmatic, no gene assigned.
- L-alanyl-L-histidine [extracellular space] <-> L-alanyl-L-histidine [periplasm]. L-alanyl-L-histidine diffusion extracellular to periplasm, no gene assigned.
- L-alanyl-L-histidine [periplasm] + ATP [cytosol] + Water [cytosol] -> ADP [cytosol] + L-alanyl-L-histidine [cytosol] + proton [cytosol] + hydrogenphosphate [cytosol]. L-alanyl-L-histidine transport via ABC system, periplasmatic, no gene assigned.
- L-alanyl-L-leucine [extracellular space] <-> L-alanyl-L-leucine [periplasm]. L-alanyl-L-leucine diffusion extracellular to periplasm, no gene assigned.
- L-alanyl-L-leucine [periplasm] + ATP [cytosol] + Water [cytosol] -> ADP [cytosol] + L-alanyl-L-leucine [cytosol] + proton [cytosol] + hydrogenphosphate [cytosol]. L-alanyl-L-leucine transport via ABC system, periplasmatic, no gene assigned.
- L-alanyl-L-threonine [extracellular space] <-> L-alanyl-L-threonine [periplasm]. L-alanyl-L-threonine diffusion extracellular to periplasm, no gene assigned.
- L-alanyl-L-threonine [periplasm] + ATP [cytosol] + Water [cytosol] -> ADP [cytosol] + L-alanyl-L-threonine [cytosol] + proton [cytosol] + hydrogenphosphate [cytosol]. L-alanyl-L-threonine transport via ABC system, periplasmatic, no gene assigned.
- D-alanine [extracellular space] <-> D-alanine [periplasm]. D-alanine diffusion extracellular to periplasm, no gene assigned.
- D-alanine [periplasm] + proton [periplasm] <-> D-alanine [cytosol] + proton [cytosol]. D-Alanine Transport via Proton Symport, periplasmatic, no gene assigned.
- L-alanine [extracellular space] <-> L-alanine [periplasm]. L-alanine diffusion extracellular to periplasm, no gene assigned.
- L-alanine [periplasm] <-> L-alanine [cytosol]. Transport of Alanine via Pat4, periplasmatic, no gene assigned.
- L-alanine [periplasm] + proton [periplasm] -> L-alanine [cytosol] + proton [cytosol]. L-alanine transport in via proton symport, periplasmatic, no gene assigned.
- Allantoin [extracellular space] <-> Allantoin [periplasm]. Allantoin diffusion extracellular to periplasm, no gene assigned.
- Allantoin [periplasm] + proton [periplasm] <-> Allantoin [cytosol] + proton [cytosol]. Allatoin transport in via proton symport, periplasmatic, no gene assigned.
- 4-Hydroxyalprazolam Glucuronide [extracellular space] <-> 4-Hydroxyalprazolam Glucuronide [periplasm]. 4-Hydroxyalprazolam Glucuronide diffusion extracellular to periplasm, no gene assigned.
- 4-Hydroxyalprazolam Glucuronide [periplasm] + proton [periplasm] -> 4-Hydroxyalprazolam Glucuronide [cytosol] + proton [cytosol]. Glucuronate transport in via proton symport 4-Hydroxyalprazolam Glucuronide, periplasmatic, no gene assigned.
- 4-Hydroxyalprazolam [cytosol] -> 4-Hydroxyalprazolam [periplasm]. beta-glucuronidase reaction product export 4-Hydroxyalprazolam, periplasmatic, no gene assigned.
- 4-Hydroxyalprazolam [extracellular space] <-> 4-Hydroxyalprazolam [periplasm]. 4-Hydroxyalprazolam diffusion extracellular to periplasm, no gene assigned.
- Alpha-Hydroxyalprazolam Glucuronide [extracellular space] <-> Alpha-Hydroxyalprazolam Glucuronide [periplasm]. Alpha-Hydroxyalprazolam Glucuronide diffusion extracellular to periplasm, no gene assigned.
- Alpha-Hydroxyalprazolam Glucuronide [periplasm] + proton [periplasm] -> Alpha-Hydroxyalprazolam Glucuronide [cytosol] + proton [cytosol]. Glucuronate transport in via proton symport Alpha-Hydroxyalprazolam Glucuronide, periplasmatic, no gene assigned.
- Alpha-Hydroxyalprazolam [cytosol] -> Alpha-Hydroxyalprazolam [periplasm]. beta-glucuronidase reaction product export Alpha-Hydroxyalprazolam, periplasmatic, no gene assigned.
- Alpha-Hydroxyalprazolam [extracellular space] <-> Alpha-Hydroxyalprazolam [periplasm]. Alpha-Hydroxyalprazolam diffusion extracellular to periplasm, no gene assigned.
- Desmethylalfentanil Glucuronide (AM14 Glucuronide) [extracellular space] <-> Desmethylalfentanil Glucuronide (AM14 Glucuronide) [periplasm]. Desmethylalfentanil Glucuronide (AM14 Glucuronide) diffusion extracellular to periplasm, no gene assigned.
- Desmethylalfentanil Glucuronide (AM14 Glucuronide) [periplasm] + proton [periplasm] -> Desmethylalfentanil Glucuronide (AM14 Glucuronide) [cytosol] + proton [cytosol]. Glucuronate transport in via proton symport Desmethylalfentanil Glucuronide (AM14 Glucuronide), periplasmatic, no gene assigned.
- Desmethylalfentanil (AM14) [cytosol] -> Desmethylalfentanil (AM14) [periplasm]. beta-glucuronidase reaction product export Desmethylalfentanil (AM14), periplasmatic, no gene assigned.
- Desmethylalfentanil (AM14) [extracellular space] <-> Desmethylalfentanil (AM14) [periplasm]. Desmethylalfentanil (AM14) diffusion extracellular to periplasm, no gene assigned.
- AM1c (cyclosporine) [cytosol] -> AM1c (cyclosporine) [periplasm]. beta-glucuronidase reaction product export AM1c (cyclosporine), periplasmatic, no gene assigned.
- AM1c (cyclosporine) [extracellular space] <-> AM1c (cyclosporine) [periplasm]. AM1c (cyclosporine) diffusion extracellular to periplasm, no gene assigned.
- AM1c-glucuronide (cyclosporine) [extracellular space] <-> AM1c-glucuronide (cyclosporine) [periplasm]. AM1c-glucuronide (cyclosporine) diffusion extracellular to periplasm, no gene assigned.
- AM1c-glucuronide (cyclosporine) [periplasm] + proton [periplasm] -> AM1c-glucuronide (cyclosporine) [cytosol] + proton [cytosol]. Glucuronate transport in via proton symport AM1c-glucuronide (cyclosporine), periplasmatic, no gene assigned.
- N-(4-Hydroxyphenyl)Propanamide Glucuronide (AM5 Glucuronide) [extracellular space] <-> N-(4-Hydroxyphenyl)Propanamide Glucuronide (AM5 Glucuronide) [periplasm]. N-(4-Hydroxyphenyl)Propanamide Glucuronide (AM5 Glucuronide) diffusion extracellular to periplasm, no gene assigned.
- N-(4-Hydroxyphenyl)Propanamide Glucuronide (AM5 Glucuronide) [periplasm] + proton [periplasm] -> N-(4-Hydroxyphenyl)Propanamide Glucuronide (AM5 Glucuronide) [cytosol] + proton [cytosol]. Glucuronate transport in via proton symport N-(4-Hydroxyphenyl)Propanamide Glucuronide (AM5 Glucuronide), periplasmatic, no gene assigned.
- N-(4-Hydroxyphenyl)Propanamide (AM5) [cytosol] -> N-(4-Hydroxyphenyl)Propanamide (AM5) [periplasm]. beta-glucuronidase reaction product export N-(4-Hydroxyphenyl)Propanamide (AM5), periplasmatic, no gene assigned.
- N-(4-Hydroxyphenyl)Propanamide (AM5) [extracellular space] <-> N-(4-Hydroxyphenyl)Propanamide (AM5) [periplasm]. N-(4-Hydroxyphenyl)Propanamide (AM5) diffusion extracellular to periplasm, no gene assigned.
- Desmethylnoralfentanil Glucuronide (AM6 Glucuronide) [extracellular space] <-> Desmethylnoralfentanil Glucuronide (AM6 Glucuronide) [periplasm]. Desmethylnoralfentanil Glucuronide (AM6 Glucuronide) diffusion extracellular to periplasm, no gene assigned.
- Desmethylnoralfentanil Glucuronide (AM6 Glucuronide) [periplasm] + proton [periplasm] -> Desmethylnoralfentanil Glucuronide (AM6 Glucuronide) [cytosol] + proton [cytosol]. Glucuronate transport in via proton symport Desmethylnoralfentanil Glucuronide (AM6 Glucuronide), periplasmatic, no gene assigned.
- Desmethylnoralfentanil (AM6) [cytosol] -> Desmethylnoralfentanil (AM6) [periplasm]. beta-glucuronidase reaction product export Desmethylnoralfentanil (AM6), periplasmatic, no gene assigned.
- Desmethylnoralfentanil (AM6) [extracellular space] <-> Desmethylnoralfentanil (AM6) [periplasm]. Desmethylnoralfentanil (AM6) diffusion extracellular to periplasm, no gene assigned.
- Carboxylamiodarone Glucuronide (M19) [extracellular space] <-> Carboxylamiodarone Glucuronide (M19) [periplasm]. Carboxylamiodarone Glucuronide (M19) diffusion extracellular to periplasm, no gene assigned.
- Carboxylamiodarone Glucuronide (M19) [periplasm] + proton [periplasm] -> Carboxylamiodarone Glucuronide (M19) [cytosol] + proton [cytosol]. Glucuronate transport in via proton symport Carboxylamiodarone Glucuronide (M19), periplasmatic, no gene assigned.
- Carboxylamiodarone (M12) [cytosol] -> Carboxylamiodarone (M12) [periplasm]. beta-glucuronidase reaction product export Carboxylamiodarone (M12), periplasmatic, no gene assigned.
- Carboxylamiodarone (M12) [extracellular space] <-> Carboxylamiodarone (M12) [periplasm]. Carboxylamiodarone (M12) diffusion extracellular to periplasm, no gene assigned.
- Amiodarone Glucuronide (M16) [extracellular space] <-> Amiodarone Glucuronide (M16) [periplasm]. Amiodarone Glucuronide (M16) diffusion extracellular to periplasm, no gene assigned.
- Amiodarone Glucuronide (M16) [periplasm] + proton [periplasm] -> Amiodarone Glucuronide (M16) [cytosol] + proton [cytosol]. Glucuronate transport in via proton symport Amiodarone Glucuronide (M16), periplasmatic, no gene assigned.
- Amiodarone [cytosol] -> Amiodarone [periplasm]. beta-glucuronidase reaction product export Amiodarone, periplasmatic, no gene assigned.
- Amiodarone [extracellular space] <-> Amiodarone [periplasm]. Amiodarone diffusion extracellular to periplasm, no gene assigned.
- Amantadine M6 Glucuronide [extracellular space] <-> Amantadine M6 Glucuronide [periplasm]. Amantadine M6 Glucuronide diffusion extracellular to periplasm, no gene assigned.
- Amantadine M6 Glucuronide [periplasm] + proton [periplasm] -> Amantadine M6 Glucuronide [cytosol] + proton [cytosol]. Glucuronate transport in via proton symport Amantadine M6 Glucuronide, periplasmatic, no gene assigned.
- Oxidation Product Of M3 M6 [cytosol] -> Oxidation Product Of M3 M6 [periplasm]. beta-glucuronidase reaction product export Oxidation Product Of M3 M6, periplasmatic, no gene assigned.
- Oxidation Product Of M3 M6 [extracellular space] <-> Oxidation Product Of M3 M6 [periplasm]. Oxidation Product Of M3 M6 diffusion extracellular to periplasm, no gene assigned.
- 4-Aminobenzoylglycine Glucuronide [extracellular space] <-> 4-Aminobenzoylglycine Glucuronide [periplasm]. 4-Aminobenzoylglycine Glucuronide diffusion extracellular to periplasm, no gene assigned.
- 4-Aminobenzoylglycine Glucuronide [periplasm] + proton [periplasm] -> 4-Aminobenzoylglycine Glucuronide [cytosol] + proton [cytosol]. Glucuronate transport in via proton symport 4-Aminobenzoylglycine Glucuronide, periplasmatic, no gene assigned.
- 4-Aminobenzoylglycine [cytosol] -> 4-Aminobenzoylglycine [periplasm]. beta-glucuronidase reaction product export 4-Aminobenzoylglycine, periplasmatic, no gene assigned.
- 4-Aminobenzoylglycine [extracellular space] <-> 4-Aminobenzoylglycine [periplasm]. 4-Aminobenzoylglycine diffusion extracellular to periplasm, no gene assigned.
- 7-Amino Nitrozepam [extracellular space] <-> 7-Amino Nitrozepam [periplasm]. 7-Amino Nitrozepam diffusion extracellular to periplasm, no gene assigned.
- L-arabinose [extracellular space] <-> L-arabinose [periplasm]. L-arabinose diffusion extracellular to periplasm, no gene assigned.
- L-arabinose [periplasm] + ATP [cytosol] + Water [cytosol] -> ADP [cytosol] + L-arabinose [cytosol] + proton [cytosol] + hydrogenphosphate [cytosol]. L-arabinose transport via ABC system, periplasmatic (EC 3.6.3.17), no gene assigned.
- Arbutin [extracellular space] <-> Arbutin [periplasm]. Arbutin diffusion extracellular to periplasm, no gene assigned.
- Arbutin [periplasm] + Phosphoenolpyruvate [cytosol] -> Arbutin 6-phosphate [cytosol] + Pyruvate [cytosol]. arbutin transport via PEP:Pyr PTS, periplasmatic, no gene assigned.
- L-arginine [extracellular space] <-> L-arginine [periplasm]. L-arginine diffusion extracellular to periplasm, no gene assigned.
- L-arginine [periplasm] + Ornithine [cytosol] <-> L-arginine [cytosol] + Ornithine [periplasm]. Y+Lat2 Utilized Transport, periplasmatic, no gene assigned.
- ATP [cytosol] + Water [cytosol] + Ornithine [periplasm] -> ADP [cytosol] + proton [cytosol] + Ornithine [cytosol] + hydrogenphosphate [cytosol]. ornithine transport via ABC system, periplasmatic (EC 3.6.3.21), no gene assigned.
- Ornithine [cytosol] + Putrescine [periplasm] <-> Ornithine [periplasm] + Putrescine [cytosol]. putrescine/ornithine antiporter, periplasmatic, no gene assigned.
- Ornithine [extracellular space] <-> Ornithine [periplasm]. Ornithine diffusion extracellular to periplasm, no gene assigned.
- Putrescine [cytosol] -> Putrescine [periplasm]. putrescine excretion (cytosol to extracellular), periplasmatic, no gene assigned.
- ATP [cytosol] + Water [cytosol] + Putrescine [periplasm] -> ADP [cytosol] + proton [cytosol] + hydrogenphosphate [cytosol] + Putrescine [cytosol]. Putrescine-ABC transport, periplasmatic (EC 3.6.3.31), no gene assigned.
- proton [periplasm] + Putrescine [periplasm] -> proton [cytosol] + Putrescine [cytosol]. putrescine transport in via proton symport, periplasmatic, no gene assigned.
- Putrescine [extracellular space] <-> Putrescine [periplasm]. Putrescine diffusion extracellular to periplasm, no gene assigned.
- L-asparagine [extracellular space] <-> L-asparagine [periplasm]. L-asparagine diffusion extracellular to periplasm, no gene assigned.
- L-asparagine [periplasm] + proton [periplasm] <-> L-asparagine [cytosol] + proton [cytosol]. L-asparagine reversible transport via proton symport, periplasmatic, no gene assigned.
- arsenite [extracellular space] <-> arsenite [periplasm]. arsenite diffusion extracellular to periplasm, no gene assigned.
- arsenite [periplasm] <-> arsenite [cytosol]. arsenite transport via diffusion, periplasmatic, no gene assigned.
- arsenate [extracellular space] <-> arsenate [periplasm]. arsenate diffusion extracellular to periplasm, no gene assigned.
- arsenate [periplasm] <-> arsenate [cytosol]. Arsenate transport via permease, periplasmatic, no gene assigned.
- L-aspartate [extracellular space] <-> L-aspartate [periplasm]. L-aspartate diffusion extracellular to periplasm, no gene assigned.
- L-aspartate [periplasm] + ATP [cytosol] + Water [cytosol] -> ADP [cytosol] + L-aspartate [cytosol] + proton [cytosol] + hydrogenphosphate [cytosol]. L-aspartate transport via ABC system, periplasmatic (EC 3.6.3.21), no gene assigned.
- L-aspartate [periplasm] + 2 proton [periplasm] -> L-aspartate [cytosol] + 2 proton [cytosol]. Aspartate transport via proton symport (2 H) irreversible, periplasmatic, no gene assigned.
- L-aspartate [periplasm] + 3 proton [periplasm] -> L-aspartate [cytosol] + 3 proton [cytosol]. L-asparate transport via proton symport (3 H), periplasmatic, no gene assigned.
- atorvastatin-acid [cytosol] -> atorvastatin-acid [periplasm]. beta-glucuronidase reaction product export atorvastatin-acid, periplasmatic, no gene assigned.
- atorvastatin-acid [extracellular space] <-> atorvastatin-acid [periplasm]. atorvastatin-acid diffusion extracellular to periplasm, no gene assigned.
- atorvastatin-acyl-glucuronide / G2 [extracellular space] <-> atorvastatin-acyl-glucuronide / G2 [periplasm]. atorvastatin-acyl-glucuronide / G2 diffusion extracellular to periplasm, no gene assigned.
- atorvastatin-acyl-glucuronide / G2 [periplasm] + proton [periplasm] -> atorvastatin-acyl-glucuronide / G2 [cytosol] + proton [cytosol]. Glucuronate transport in via proton symport atorvastatin-acyl-glucuronide / G2, periplasmatic, no gene assigned.
- atorvastatin-ether-glucuronide -G1 [extracellular space] <-> atorvastatin-ether-glucuronide -G1 [periplasm]. atorvastatin-ether-glucuronide -G1 diffusion extracellular to periplasm, no gene assigned.
- atorvastatin-ether-glucuronide -G1 [periplasm] + proton [periplasm] -> atorvastatin-ether-glucuronide -G1 [cytosol] + proton [cytosol]. Glucuronate transport in via proton symport atorvastatin-ether-glucuronide -G1, periplasmatic, no gene assigned.
- atorvastatin-lactone-ether-glucuronide / G3 [extracellular space] <-> atorvastatin-lactone-ether-glucuronide / G3 [periplasm]. atorvastatin-lactone-ether-glucuronide / G3 diffusion extracellular to periplasm, no gene assigned.
- atorvastatin-lactone-ether-glucuronide / G3 [periplasm] + proton [periplasm] -> atorvastatin-lactone-ether-glucuronide / G3 [cytosol] + proton [cytosol]. Glucuronate transport in via proton symport atorvastatin-lactone-ether-glucuronide / G3, periplasmatic, no gene assigned.
- atorvastatin-lactone [cytosol] -> atorvastatin-lactone [periplasm]. beta-glucuronidase reaction product export atorvastatin-lactone, periplasmatic, no gene assigned.
- atorvastatin-lactone [extracellular space] <-> atorvastatin-lactone [periplasm]. atorvastatin-lactone diffusion extracellular to periplasm, no gene assigned.
- Bis-(P-Hydroxy-Phenyl)-Pyridyl-2-Methane Glucuronide [extracellular space] <-> Bis-(P-Hydroxy-Phenyl)-Pyridyl-2-Methane Glucuronide [periplasm]. Bis-(P-Hydroxy-Phenyl)-Pyridyl-2-Methane Glucuronide diffusion extracellular to periplasm, no gene assigned.
- Bis-(P-Hydroxy-Phenyl)-Pyridyl-2-Methane Glucuronide [periplasm] + proton [periplasm] -> Bis-(P-Hydroxy-Phenyl)-Pyridyl-2-Methane Glucuronide [cytosol] + proton [cytosol]. Glucuronate transport in via proton symport Bis-(P-Hydroxy-Phenyl)-Pyridyl-2-Methane Glucuronide, periplasmatic, no gene assigned.
- (Bis-(P-Hydroxyphenyl)-Pyridyl-2-Methane [cytosol] -> (Bis-(P-Hydroxyphenyl)-Pyridyl-2-Methane [periplasm]. beta-glucuronidase reaction product export (Bis-(P-Hydroxyphenyl)-Pyridyl-2-Methane, periplasmatic, no gene assigned.
- (Bis-(P-Hydroxyphenyl)-Pyridyl-2-Methane [extracellular space] <-> (Bis-(P-Hydroxyphenyl)-Pyridyl-2-Methane [periplasm]. (Bis-(P-Hydroxyphenyl)-Pyridyl-2-Methane diffusion extracellular to periplasm, no gene assigned.
- BILR 355 [cytosol] -> BILR 355 [periplasm]. beta-glucuronidase reaction product export BILR 355, periplasmatic, no gene assigned.
- BILR 355 [extracellular space] <-> BILR 355 [periplasm]. BILR 355 diffusion extracellular to periplasm, no gene assigned.
- BILR M10 [extracellular space] <-> BILR M10 [periplasm]. BILR M10 diffusion extracellular to periplasm, no gene assigned.
- BILR M10 [periplasm] + proton [periplasm] -> BILR M10 [cytosol] + proton [cytosol]. Glucuronate transport in via proton symport BILR M10, periplasmatic, no gene assigned.
- BILR M12 [extracellular space] <-> BILR M12 [periplasm]. BILR M12 diffusion extracellular to periplasm, no gene assigned.
- BILR M12 [periplasm] + proton [periplasm] -> BILR M12 [cytosol] + proton [cytosol]. Glucuronate transport in via proton symport BILR M12, periplasmatic, no gene assigned.
- BILR M14 [cytosol] -> BILR M14 [periplasm]. beta-glucuronidase reaction product export BILR M14, periplasmatic, no gene assigned.
- BILR M14 [extracellular space] <-> BILR M14 [periplasm]. BILR M14 diffusion extracellular to periplasm, no gene assigned.
- BILR M15 [extracellular space] <-> BILR M15 [periplasm]. BILR M15 diffusion extracellular to periplasm, no gene assigned.
- BILR M15 [periplasm] + proton [periplasm] -> BILR M15 [cytosol] + proton [cytosol]. Glucuronate transport in via proton symport BILR M15, periplasmatic, no gene assigned.
- BILR M16 [extracellular space] <-> BILR M16 [periplasm]. BILR M16 diffusion extracellular to periplasm, no gene assigned.
- BILR M16 [periplasm] + proton [periplasm] -> BILR M16 [cytosol] + proton [cytosol]. Glucuronate transport in via proton symport BILR M16, periplasmatic, no gene assigned.
- BILR M7 [cytosol] -> BILR M7 [periplasm]. beta-glucuronidase reaction product export BILR M7, periplasmatic, no gene assigned.
- BILR M7 [extracellular space] <-> BILR M7 [periplasm]. BILR M7 diffusion extracellular to periplasm, no gene assigned.
- Bosentan Glucuronide [extracellular space] <-> Bosentan Glucuronide [periplasm]. Bosentan Glucuronide diffusion extracellular to periplasm, no gene assigned.
- Bosentan Glucuronide [periplasm] + proton [periplasm] -> Bosentan Glucuronide [cytosol] + proton [cytosol]. Glucuronate transport in via proton symport Bosentan Glucuronide, periplasmatic, no gene assigned.
- Bosentan [cytosol] -> Bosentan [periplasm]. beta-glucuronidase reaction product export Bosentan, periplasmatic, no gene assigned.
- Bosentan [extracellular space] <-> Bosentan [periplasm]. Bosentan diffusion extracellular to periplasm, no gene assigned.
- Biotin [extracellular space] <-> Biotin [periplasm]. Biotin diffusion extracellular to periplasm, no gene assigned.
- Biotin [periplasm] <-> Biotin [cytosol]. Biotin uptake via permease (reversible), periplasmatic, no gene assigned.
- butanesulfonate [extracellular space] <-> butanesulfonate [periplasm]. butanesulfonate diffusion extracellular to periplasm, no gene assigned.
- ATP [cytosol] + butanesulfonate [periplasm] + Water [cytosol] -> ADP [cytosol] + butanesulfonate [cytosol] + proton [cytosol] + hydrogenphosphate [cytosol]. butanesulfonate transport via ABC system, periplasmatic, no gene assigned.
- Butyrate [extracellular space] <-> Butyrate [periplasm]. butyrate diffusion extracellular to periplasm, no gene assigned.
- Butyrate [periplasm] + proton [periplasm] <-> Butyrate [cytosol] + proton [cytosol]. Butyrate Transport via Proton Symport, Reversible, periplasmatic, no gene assigned.
- Benzamide [periplasm] + proton [periplasm] <-> Benzamide [cytosol] + proton [cytosol]. Benzamide transport via proton symport, periplasm, no gene assigned.
- Benzoic Acid Glucuronide [extracellular space] <-> Benzoic Acid Glucuronide [periplasm]. Benzoic Acid Glucuronide diffusion extracellular to periplasm, no gene assigned.
- Benzoic Acid Glucuronide [periplasm] + proton [periplasm] -> Benzoic Acid Glucuronide [cytosol] + proton [cytosol]. Glucuronate transport in via proton symport Benzoic Acid Glucuronide, periplasmatic, no gene assigned.
- benzoate [cytosol] -> benzoate [periplasm]. beta-glucuronidase reaction product export Benzoate, periplasmatic, no gene assigned.
- benzoate [extracellular space] <-> benzoate [periplasm]. benzoate diffusion extracellular to periplasm, no gene assigned.
- chenodeoxycholate [extracellular space] <-> chenodeoxycholate [periplasm]. chenodeoxycholate diffusion extracellular to periplasm, no gene assigned.
- chenodeoxycholate [periplasm] + proton [periplasm] <-> chenodeoxycholate [cytosol] + proton [cytosol]. Bile acid transport, chenodeoxycholate, periplasmatic, no gene assigned.
- calcium(2+) [extracellular space] <-> calcium(2+) [periplasm]. calcium(2+) diffusion extracellular to periplasm (EC 3.6.3.8), no gene assigned.
- calcium(2+) [periplasm] + proton [cytosol] -> calcium(2+) [cytosol] + proton [periplasm]. Calcium transport via proton antiport, irreversible, periplasmatic, no gene assigned.
- S-carboxy ibuprofen glucuronide [extracellular space] <-> S-carboxy ibuprofen glucuronide [periplasm]. S-carboxy ibuprofen glucuronide diffusion extracellular to periplasm, no gene assigned.
- S-carboxy ibuprofen glucuronide [periplasm] + proton [periplasm] -> S-carboxy ibuprofen glucuronide [cytosol] + proton [cytosol]. Glucuronate transport in via proton symport (in),S-carboxy ibuprofen glucuronide, periplasmatic, no gene assigned.
- S-carboxy ibuprofen [cytosol] -> S-carboxy ibuprofen [periplasm]. beta-glucuronidase reaction product export,S-carboxy ibuprofen, periplasmatic, no gene assigned.
- S-carboxy ibuprofen [extracellular space] <-> S-carboxy ibuprofen [periplasm]. S-carboxy ibuprofen diffusion extracellular to periplasm, no gene assigned.
- Cob(I)alamin [extracellular space] <-> Cob(I)alamin [periplasm]. Cob(I)alamin diffusion extracellular to periplasm, no gene assigned.
- ATP [cytosol] + Cob(I)alamin [periplasm] + Water [cytosol] -> ADP [cytosol] + Cob(I)alamin [cytosol] + proton [cytosol] + hydrogenphosphate [cytosol]. Cob(1)alamin transport via ABC system, periplasmatic (EC 3.6.3.33), no gene assigned.
- Cob(I)alamin [cytosol] -> Cob(I)alamin [periplasm]. Cobalamin secretion, periplasmatic, no gene assigned.
- Cob(II)alamin [extracellular space] <-> Cob(II)alamin [periplasm]. Cob(II)alamin diffusion extracellular to periplasm, no gene assigned.
- ATP [cytosol] + Cob(II)alamin [periplasm] + Water [cytosol] -> ADP [cytosol] + Cob(II)alamin [cytosol] + proton [cytosol] + hydrogenphosphate [cytosol]. Cob(II)alamin transport via ABC system, periplasmatic, no gene assigned.
- Carbamazepine Glucuronide [extracellular space] <-> Carbamazepine Glucuronide [periplasm]. Carbamazepine Glucuronide diffusion extracellular to periplasm, no gene assigned.
- Carbamazepine Glucuronide [periplasm] + proton [periplasm] -> Carbamazepine Glucuronide [cytosol] + proton [cytosol]. Glucuronate transport in via proton symport Carbamazepine Glucuronide, periplasmatic, no gene assigned.
- Carbamazepine [cytosol] -> Carbamazepine [periplasm]. beta-glucuronidase reaction product export Carbamazepine, periplasmatic, no gene assigned.
- Carbamazepine [extracellular space] <-> Carbamazepine [periplasm]. Carbamazepine diffusion extracellular to periplasm, no gene assigned.
- ATP [cytosol] + Cadmium [cytosol] + Water [cytosol] -> ADP [cytosol] + Cadmium [periplasm] + proton [cytosol] + hydrogenphosphate [cytosol]. cadmium transport out via ABC system, periplasmatic, no gene assigned.
- Cadmium [extracellular space] <-> Cadmium [periplasm]. Cadmium diffusion extracellular to periplasm, no gene assigned.
- CD6168 Glucuronide [extracellular space] <-> CD6168 Glucuronide [periplasm]. CD6168 Glucuronide diffusion extracellular to periplasm, no gene assigned.
- CD6168 Glucuronide [periplasm] + proton [periplasm] -> CD6168 Glucuronide [cytosol] + proton [cytosol]. Glucuronate transport in via proton symport CD6168 Glucuronide, periplasmatic, no gene assigned.
- CD6168 [cytosol] -> CD6168 [periplasm]. beta-glucuronidase reaction product export CD6168, periplasmatic, no gene assigned.
- CD6168 [extracellular space] <-> CD6168 [periplasm]. CD6168 diffusion extracellular to periplasm, no gene assigned.
- cellobiose [extracellular space] <-> cellobiose [periplasm]. cellobiose diffusion extracellular to periplasm, no gene assigned.
- cellobiose [periplasm] + Phosphoenolpyruvate [cytosol] -> 6-Phospho-beta-D-glucosyl-(1,4)-D-glucose [cytosol] + Pyruvate [cytosol]. cellobiose transport via PEPPyr PTS, periplasmatic, no gene assigned.
- L-cysteinylglycine [extracellular space] <-> L-cysteinylglycine [periplasm]. L-cysteinylglycine diffusion extracellular to periplasm, no gene assigned.
- ATP [cytosol] + L-cysteinylglycine [periplasm] + Water [cytosol] -> ADP [cytosol] + L-cysteinylglycine [cytosol] + proton [cytosol] + hydrogenphosphate [cytosol]. L-cysteinylglycine transport via ABC system, periplasmatic, no gene assigned.
- Chloramphenicol 3-Glucuronide [extracellular space] <-> Chloramphenicol 3-Glucuronide [periplasm]. Chloramphenicol 3-Glucuronide diffusion extracellular to periplasm, no gene assigned.
- Chloramphenicol 3-Glucuronide [periplasm] + proton [periplasm] -> Chloramphenicol 3-Glucuronide [cytosol] + proton [cytosol]. Glucuronate transport in via proton symport Chloramphenicol 3-Glucuronide, periplasmatic, no gene assigned.
- Chloramphenicol [cytosol] -> Chloramphenicol [periplasm]. beta-glucuronidase reaction product export Chloramphenicol, periplasmatic, no gene assigned.
- Chloramphenicol [extracellular space] <-> Chloramphenicol [periplasm]. Chloramphenicol diffusion extracellular to periplasm, no gene assigned.
- Cholate [extracellular space] <-> Cholate [periplasm]. Cholate diffusion extracellular to periplasm, no gene assigned.
- Cholate [periplasm] + proton [periplasm] <-> Cholate [cytosol] + proton [cytosol]. Bile acid transport, cholate, periplasmatic, no gene assigned.
- Choline [extracellular space] <-> Choline [periplasm]. Choline diffusion extracellular to periplasm, no gene assigned.
- Choline [periplasm] + proton [periplasm] <-> Choline [cytosol] + proton [cytosol]. choline transport via proton symport, reversible, periplasmatic, no gene assigned.
- Citrate [extracellular space] <-> Citrate [periplasm]. Citrate diffusion extracellular to periplasm, no gene assigned.
- Citrate [periplasm] + Succinate [cytosol] <-> Citrate [cytosol] + Succinate [periplasm]. Citrate transport via succinate antiport, periplasmatic, no gene assigned.
- 2 proton [periplasm] + Succinate [periplasm] -> 2 proton [cytosol] + Succinate [cytosol]. succinate transport via proton symport (2 H), periplasmatic, no gene assigned.
- Succinate [cytosol] <-> Succinate [periplasm]. Succinate transport via diffusion, periplasmatic, no gene assigned.
- 3 proton [periplasm] + Succinate [periplasm] -> 3 proton [cytosol] + Succinate [cytosol]. Succintate transport via proton symport (3 H), periplasmatic, no gene assigned.
- Succinate [extracellular space] <-> Succinate [periplasm]. Succinate diffusion extracellular to periplasm, no gene assigned.
- Carboxycelecoxib Glucuronide [extracellular space] <-> Carboxycelecoxib Glucuronide [periplasm]. Carboxycelecoxib Glucuronide diffusion extracellular to periplasm, no gene assigned.
- Carboxycelecoxib Glucuronide [periplasm] + proton [periplasm] -> Carboxycelecoxib Glucuronide [cytosol] + proton [cytosol]. Glucuronate transport in via proton symport Carboxycelecoxib Glucuronide, periplasmatic, no gene assigned.
- Carboxycelecoxib [cytosol] -> Carboxycelecoxib [periplasm]. beta-glucuronidase reaction product export Carboxycelecoxib, periplasmatic, no gene assigned.
- Carboxycelecoxib [extracellular space] <-> Carboxycelecoxib [periplasm]. Carboxycelecoxib diffusion extracellular to periplasm, no gene assigned.
- Celecoxib Glucuronide [extracellular space] <-> Celecoxib Glucuronide [periplasm]. Celecoxib Glucuronide diffusion extracellular to periplasm, no gene assigned.
- Celecoxib Glucuronide [periplasm] + proton [periplasm] -> Celecoxib Glucuronide [cytosol] + proton [cytosol]. Glucuronate transport in via proton symport Celecoxib Glucuronide, periplasmatic, no gene assigned.
- Celecoxib [cytosol] -> Celecoxib [periplasm]. beta-glucuronidase reaction product export Celecoxib, periplasmatic, no gene assigned.
- Celecoxib [extracellular space] <-> Celecoxib [periplasm]. Celecoxib diffusion extracellular to periplasm, no gene assigned.
- Clopidogrel Carboxylic Acid [cytosol] -> Clopidogrel Carboxylic Acid [periplasm]. beta-glucuronidase reaction product export Clopidogrel Carboxylic Acid, periplasmatic, no gene assigned.
- Clopidogrel Carboxylic Acid [extracellular space] <-> Clopidogrel Carboxylic Acid [periplasm]. Clopidogrel Carboxylic Acid diffusion extracellular to periplasm, no gene assigned.
- Clopidogrel Acyl-Beta-D-Glucuronide [extracellular space] <-> Clopidogrel Acyl-Beta-D-Glucuronide [periplasm]. Clopidogrel Acyl-Beta-D-Glucuronide diffusion extracellular to periplasm, no gene assigned.
- Clopidogrel Acyl-Beta-D-Glucuronide [periplasm] + proton [periplasm] -> Clopidogrel Acyl-Beta-D-Glucuronide [cytosol] + proton [cytosol]. Glucuronate transport in via proton symport Clopidogrel Acyl-Beta-D-Glucuronide, periplasmatic, no gene assigned.
- Chloride [extracellular space] <-> Chloride [periplasm]. Chloride diffusion extracellular to periplasm, no gene assigned.
- Chloride [periplasm] <-> Chloride [cytosol]. Major Facilitator(MFS) TCDB:2.A.1.14.6, periplasmatic, no gene assigned.
- Carbon dioxide [extracellular space] <-> Carbon dioxide [periplasm]. carbon dioxide diffusion extracellular to periplasm, no gene assigned.
- Carbon dioxide [periplasm] <-> Carbon dioxide [cytosol]. CO2 Transporter via Diffusion, periplasmatic, no gene assigned.
- Co2+ [extracellular space] <-> Co2+ [periplasm]. Co2+ diffusion extracellular to periplasm, no gene assigned.
- Co2+ [cytosol] <-> Co2+ [periplasm]. cobalt transport in/out via permease (no H+), periplasmatic, no gene assigned.
- L-Carnitine [extracellular space] <-> L-Carnitine [periplasm]. L-Carnitine diffusion extracellular to periplasm, no gene assigned.
- L-Carnitine [periplasm] + gamma-butyrobetaine [cytosol] <-> L-Carnitine [cytosol] + gamma-butyrobetaine [periplasm]. Carnitine/butyrobetaine antiporter, periplasmatic, no gene assigned.
- gamma-butyrobetaine [extracellular space] <-> gamma-butyrobetaine [periplasm]. gamma-butyrobetaine diffusion extracellular to periplasm, no gene assigned.
- cerivastatin-M1 [cytosol] -> cerivastatin-M1 [periplasm]. beta-glucuronidase reaction product export cerivastatin-M1, periplasmatic, no gene assigned.
- cerivastatin-M1 [extracellular space] <-> cerivastatin-M1 [periplasm]. cerivastatin-M1 diffusion extracellular to periplasm, no gene assigned.
- cerivastatin-M23 [cytosol] -> cerivastatin-M23 [periplasm]. beta-glucuronidase reaction product export cerivastatin-M23, periplasmatic, no gene assigned.
- cerivastatin-M23 [extracellular space] <-> cerivastatin-M23 [periplasm]. cerivastatin-M23 diffusion extracellular to periplasm, no gene assigned.
- cytosine [extracellular space] <-> cytosine [periplasm]. cytosine diffusion extracellular to periplasm, no gene assigned.
- cytosine [periplasm] + proton [periplasm] -> cytosine [cytosol] + proton [cytosol]. cytosine transport in via proton symport, periplasmatic, no gene assigned.
- crotonobetaine [extracellular space] <-> crotonobetaine [periplasm]. crotonobetaine diffusion extracellular to periplasm, no gene assigned.
- crotonobetaine [cytosol] -> crotonobetaine [periplasm]. Crotonobetaine transport, periplasmatic, no gene assigned.

Subsystem: Transport, periplasmatic